A KEGG organism pathway
Organism: Parvimonas parva (Prokaryotes > Bacteria > other Bacillota > Parvimonas)
Genes are placed on KEGG's reference pathway by orthology. The organism may not use every step.
Only part of this genome's gene assignments is listed here.

## Reactions
- 1-Hydroxymethylnaphthalene => 1-Naphthaldehyde. 1-Hydroxymethylnaphthalene + NAD+ <=> 1-Naphthaldehyde + NADH + H+ (R06917, EC 1.1.1.1). Catalysed by alcohol dehydrogenase, propanol-preferring: adhP (GAI15033_00360).
- (2-Naphthyl)methanol => 2-Naphthaldehyde. (2-Naphthyl)methanol + NAD+ <=> 2-Naphthaldehyde + NADH + H+ (R06927, EC 1.1.1.1). Catalysed by alcohol dehydrogenase, propanol-preferring: adhP.

Name of this pathway: Degradation of aromatic compounds - Parvimonas parva
KEGG pathway ppag01220
Class: Pathway map

Microorganisms are known to be capable of degrading diverse chemical substances including man-made chemicals in the environment that are mostly aromatic compounds. This diagram illustrates combination patterns of reaction modules for biodegradation of aromatic compounds, consisting of three main types of ring dihydroxylation modules, followed by meta- or ortho-cleavage modules, together with an optional preprocessing module for converting methyl group to carboxyl group on the aromatic ring.
